Alanine, aspartate and glutamate metabolism in Homo sapiens
Subsystem of blankName (saracardoso/Metabolic_Models), a genome-scale metabolic model of Homo sapiens. It holds 37 reactions and 37 genes.

1. MAR03822, EC 1.5.1.12
   1-pyrroline-5-carboxylate + 2 H2O + NAD+ → glutamate + H+ + NADH  (mitochondria)
   Genes: ALDH4A1
   KEGG R00707; MetaNetX MNXR102301 Closed in the default model.

2. MAR03802, EC 1.4.1.3
   AKG + 2 H+ + NADH + NH3 ⇌ glutamate + H2O + NAD+  (mitochondria)
   Genes: GLUD1 or GLUD2
   Evidence: PMID 11254391, 3377777
   KEGG R00243; MetaNetX MNXR100085

3. MAR03827, EC 2.6.1.1
   AKG + aspartate ⇌ glutamate + OAA  (mitochondria)
   Genes: GOT2
   Evidence: PMID 3207426, 7499788, 7719646
   KEGG R00355; MetaNetX MNXR96079

4. MAR04693, EC 2.6.1.19
   4-aminobutyrate + AKG ⇌ glutamate + succinate semialdehyde  (mitochondria)
   Genes: ABAT
   KEGG R01648; MetaNetX MNXR95186

5. MAR04287, EC 1.2.1.16
   H2O + NADP+ + succinate semialdehyde → 2 H+ + NADPH + succinate  (mitochondria)
   Genes: LDHA
   Evidence: PMID 4066712, 7814412
   Rhea 13214, 13213; KEGG R00714; MetaNetX MNXR104541

6. MAR04285, EC 1.2.1.24, 1.2.1.16
   H2O + NAD+ + succinate semialdehyde → 2 H+ + NADH + succinate  (mitochondria)
   Genes: ALDH5A1 or KIAA0319
   Evidence: PMID 3190233, 656447, 7616245, 7814412
   Rhea 13218, 13217; KEGG R00713; MetaNetX MNXR104540 Closed in the default model.

7. Formation of 4-Hydroxy-Butyrate, EC 2.3.1.9
   H+ + NADH + succinate semialdehyde → NAD+ + 4-Hydroxy-Butyrate  (mitochondria)
   Evidence: PMID 9553943, 3126356

8. MAR03862, EC 3.4.19.5
   asparagine + H2O → aspartate + H+ + NH3  (mitochondria)
   Genes: ASRGL1 or ASPG
   KEGG R00485; MetaNetX MNXR96056 Closed in the default model.

9. MAR08626
   acetyl-CoA + aspartate → CoA + H+ + N-acetyl-L-aspartate  (mitochondria)
   Genes: ASPNAT
   KEGG R00487; MetaNetX MNXR96087 Closed in the default model.

10. MAR03870, EC 1.8.1.7
   GSSG + H+ + NADPH → 2 GSH + NADP+  (mitochondria)
   Genes: GSR
   Evidence: PMID 10708558, 10781871, 1154381, 12821209, 237922, 3003504, 31912, 4380255, 6170346, 8981046, 9621574
   Rhea 11742, 11740; KEGG R00115; MetaNetX MNXR100098 Closed in the default model.

11. MAR03873, EC 6.3.4.16
   2 ATP + CO2 + H2O + NH3 → 2 ADP + carbamoyl-phosphate + 2 H+ + Pi  (mitochondria)
   Genes: CPS1
   Evidence: PMID 15897806, 175068, 2893372, 3886433, 4347313, 7248316
   KEGG R00149; MetaNetX MNXR96884 Closed in the default model.

12. MAR08654, EC 6.3.4.16
   2 ATP + HCO3- + NH3 → 2 ADP + carbamoyl-phosphate + H+ + Pi  (mitochondria)
   Genes: CPS1
   MetaNetX MNXR96487 Closed in the default model.

13. MAR03892, EC 3.5.1.2, 3.5.1.38
   glutamine + H2O → glutamate + H+ + NH3  (mitochondria)
   Genes: GLS
   Evidence: PMID 11015561, 11130979, 17267261, 6704422
   Rhea 15890, 15889; KEGG R00256; MetaNetX MNXR100030

14. MAR04118, EC 1.8.1.7
   GSSG + H+ + NADPH → 2 GSH + NADP+  (cytosol)
   Genes: GSR
   Evidence: PMID 10708558, 10781871, 1154381, 12821209, 237922, 3003504, 31912, 4380255, 6170346, 8981046, 9621574
   Rhea 11742, 11740; KEGG R00115; MetaNetX MNXR100098 Closed in the default model.

15. MAR06969, EC 3.5.1.15
   H2O + N-acetyl-L-asparagine → acetate + asparagine  (cytosol)
   Genes: ASPA or ACY3
   Evidence: PMID 10837925, 8252036
   MetaNetX MNXR103711 Closed in the default model.

16. MAR04172, EC 3.5.1.1, 3.5.1.38
   asparagine + H2O → aspartate + H+ + NH3  (cytosol)
   Genes: ASRGL1 or ASPG
   Evidence: PMID 4311065, 4894450
   KEGG R00485; MetaNetX MNXR96056 Closed in the default model.

17. MAR03811, EC 6.3.4.5
   aspartate + ATP + citrulline → AMP + argininosuccinate + H+ + PPi  (cytosol)
   Genes: ASS1
   Evidence: PMID 12055339, 518841, 6194510, 650761, 652976, 7776957
   KEGG R01954; MetaNetX MNXR95949 Closed in the default model.

18. MAR03813, EC 4.3.2.1
   arginine + fumarate ⇌ argininosuccinate  (cytosol)
   Genes: ASL or CRCP
   Evidence: PMID 11092456, 12055339
   KEGG R01086; MetaNetX MNXR95948

19. MAR03829, EC 2.6.1.1
   AKG + aspartate → glutamate + OAA  (cytosol)
   Genes: GOT1 or GOT1L1
   Evidence: PMID 3207426, 7499788, 7719646
   KEGG R00355; MetaNetX MNXR96079 Closed in the default model.

20. MAR03890, EC 6.3.1.2
   ATP + glutamate + NH3 → ADP + glutamine + Pi  (cytosol)
   Genes: GLUL or LGSN
   Evidence: PMID 11080211, 1356223, 14583610, 16213501, 7595668, 8838581, 9053810
   KEGG R00253; MetaNetX MNXR100024 Closed in the default model.

21. MAR09802, EC 3.5.1.2, 3.5.1.38
   glutamine + H2O → glutamate + H+ + NH3  (cytosol)
   Genes: GLS2
   Evidence: PMID 11015561, 11130979, 17267261, 6704422
   Rhea 15890, 15889; KEGG R00256; MetaNetX MNXR100030 Closed in the default model.

22. MAR04690, EC 4.1.1.15
   glutamate + H+ → 4-aminobutyrate + CO2  (cytosol)
   Genes: GAD1 or GAD2
   KEGG R00261; MetaNetX MNXR95942 Closed in the default model.

23. MAR06970, EC 2.6.1.2
   (S)-2-aminobutanoate + AKG ⇌ 2-oxobutyrate + glutamate  (cytosol)
   Genes: GPT
   Evidence: PMID 6820415
   MetaNetX MNXR103594

24. MAR03903, EC 6.3.5.4
   aspartate + ATP + glutamine + H2O → AMP + asparagine + glutamate + H+ + PPi  (cytosol)
   Genes: ASNS
   Evidence: PMID 4216348
   KEGG R00578; MetaNetX MNXR96059 Closed in the default model.

25. MAR04196, EC 2.6.1.15, 2.6.1.63
   glutamine + pyruvate → 2-oxoglutaramate + alanine  (cytosol)
   Genes: KYAT1
   Evidence: PMID 12850267, 1296212, 3003500, 4762917, 4797019, 4822504, 5059882
   KEGG R00576; MetaNetX MNXR105309 Closed in the default model.

26. MAR04114, EC 3.5.1.3
   2-oxoglutaramate + H2O → AKG + H+ + NH3  (cytosol)
   Genes: NIT2
   Evidence: PMID 3003502, 319948, 4436326, 5114531, 894284
   KEGG R00269; MetaNetX MNXR105306 Closed in the default model.

27. MAR03899, EC 2.6.1.2
   AKG + alanine → glutamate + pyruvate  (cytosol)
   Genes: GPT
   Evidence: PMID 15663181, 2088925, 454616
   Rhea 19456, 19453; KEGG R00258; MetaNetX MNXR95698 Closed in the default model.

28. MAR07642
   D-alanine ⇌ alanine  (cytosol)
   Genes: PLPBP
   KEGG R00401; MetaNetX MNXR95693

29. MAR03831, EC 4.3.1.1
   aspartate → fumarate + H+ + NH3  (cytosol)
   Genes: FH
   KEGG R00490

30. MAR07641, EC 1.4.3.1
   D-aspartate + H2O + O2 → H+ + H2O2 + NH3 + OAA  (peroxisome)
   Genes: DDO
   Rhea 12513, 12512; KEGG R00359; MetaNetX MNXR97153

31. MAR08628, EC 3.5.1.15
   H2O + N-acetyl-L-aspartate → acetate + aspartate  (cytosol)
   Genes: ASPA or ACY3
   KEGG R00488; MetaNetX MNXR101806 Closed in the default model.

32. MAR03804, EC 1.4.1.3
   AKG + 2 H+ + NADPH + NH3 → glutamate + H2O + NADP+  (mitochondria)
   Genes: GLUD1 or GLUD2
   Evidence: PMID 11254391, 3377777
   KEGG R00248; MetaNetX MNXR100086 Closed in the default model.

33. MAR03865, EC 2.6.1.1, 2.6.1.7
   3-sulfinoalanine + AKG + H+ → 3-sulfinylpyruvic acid + glutamate  (mitochondria)
   Genes: GOT2
   KEGG R02619

34. MAR04109, EC 2.6.1.2
   AKG + alanine → glutamate + pyruvate  (mitochondria)
   Genes: GPT2
   Evidence: PMID 15663181, 2088925, 454616
   Rhea 19456, 19453; KEGG R00258; MetaNetX MNXR95698 Closed in the default model.

35. MAR04197, EC 2.6.1.15, 2.6.1.63
   glutamine + pyruvate → 2-oxoglutaramate + alanine  (mitochondria)
   Genes: AADAT or KYAT3
   Evidence: PMID 12850267, 1296212, 3003500, 4762917, 4797019, 4822504, 5059882
   KEGG R00576; MetaNetX MNXR105309 Closed in the default model.

36. MAR04115, EC 3.5.1.3
   2-oxoglutaramate + H2O → AKG + H+ + NH3  (mitochondria)
   Genes: NIT2
   Evidence: PMID 3003502, 319948, 4436326, 5114531, 894284
   KEGG R00269; MetaNetX MNXR105306 Closed in the default model.

37. MAR06780, EC 2.6.1.5, 2.6.1.57, 2.6.1.1
   AKG + tyrosine → 4-hydroxyphenylpyruvate + glutamate  (mitochondria)
   Genes: GOT2 or TAT
   KEGG R00734

Genes: GLUD1, GLUD2, ASS1, ASL, CRCP, ALDH4A1, GOT2, GOT1, GOT1L1, FH, ASRGL1, ASPG, GSR, CPS1, GLUL, LGSN, GLS, GLS2, GPT, ASNS, GPT2, NIT2, KYAT1, AADAT, KYAT3, LDHA, GAD1, GAD2, ABAT, TAT, ASPA, ACY3, DDO, PLPBP, ASPNAT, ALDH5A1, KIAA0319